YL2 (AGStecher/OMM12-Resource): aliphatic glucosinolate biosynthesis, side chain elongation cycle
Organism: Bifidobacterium animalis
3 reactions and 1 gene.

1. (2R,3S)-3-methylmalate:NAD+ oxidoreductase, EC 1.1.1.85
   NAD + D-erythro-3-Methylmalate => CO2 + NADH + 2-Oxobutyrate  (cytosol)
   Genes: QQQ90711_1

2. 3-Isopropylmalate:NAD+ oxidoreductase, EC 1.1.1.85
   NAD + 3-Isopropylmalate <=> H+ + NADH + 2-isopropyl-3-oxosuccinate  (cytosol)
   Genes: QQQ90711_1

3. 3-isopropylmalate dehydrogenase, EC 1.1.1.85
   NAD + 3-Isopropylmalate => CO2 + NADH + 4MOP  (cytosol)
   Genes: QQQ90711_1